Propanoate metabolism in Corynebacterium ureicelerivorans
Subsystem of Corynebacterium_ureicelerivorans (opencobra/cobratoolbox), a genome-scale metabolic model of Corynebacterium ureicelerivorans. It holds 10 reactions and 14 genes.

reaction | equation | compartment | EC | gene rule | PMID
2HBO: 2-Hydroxybutyrate:NAD+ oxidoreductase | 2-Hydroxybutyrate + Nicotinamide adenine dinucleotide <=> proton + 2-Oxobutanoate + Nicotinamide adenine dinucleotide - reduced | cytosol | 1.1.1.27 | g.244935.CDS.902 | -
OBTFL: 2-Oxobutanoate formate lyase | 2-Oxobutanoate + Coenzyme A => Formate + Propanoyl-CoA | cytosol | 2.3.1, 2.3.1.54 | g.244935.CDS.1087 or g.244935.CDS.1287 | -
PTA2: Phosphate acetyltransferase | hydrogenphosphate + Propanoyl-CoA => Coenzyme A + Propanoyl phosphate | cytosol | 2.3.1.222, 2.3.1.8 | g.244935.CDS.1629 | -
PPAKr: Propionate kinase | ADP + Propanoyl phosphate <=> ATP + propionate | cytosol | 2.7.2.15 | g.244935.CDS.1988 | -
PYRCT: S 2 Methyl 3 oxopropanoyl CoA pyruvate carboxyltransferase | pyruvate + (S)-methylmalonyl-CoA(5-) <=> Oxaloacetate + Propanoyl-CoA | cytosol | - | g.244935.CDS.1509 | -
MALCOAPYRCT: Malonyl CoA pyruvate carboxytransferase | Malonyl-CoA + pyruvate <=> Acetyl-CoA + Oxaloacetate | cytosol | - | g.244935.CDS.1509 | -
AACOAT: Acetoacetyl-CoA:acetate CoA-transferase | ATP + Coenzyme A + acetoacetate => Acetoacetyl-CoA + AMP + Diphosphate | cytosol | 6.2.1.16 | (g.244935.CDS.647 or g.244935.CDS.1248 or g.244935.CDS.1639 or g.244935.CDS.330 or g.244935.CDS.516) and unknown gene | -
MICITDr: 2-methylisocitrate dehydratase | Water + (Z)-but-2-ene-1,2,3-tricarboxylate <=> (2S,3R)-3-hydroxybutane-1,2,3-tricarboxylate | cytosol | 4.2.1.99 | g.244935.CDS.1966 | -
MMCOAH: (S)-Methylmalonyl-CoA hydrolase | Water + (S)-methylmalonyl-CoA(5-) => proton + Coenzyme A + Methylmalonate | cytosol | - | g.244935.CDS.1513 | -
MMSAD5: 3-Oxopropanoate:NADP+ oxidoreductase (decarboxylating, CoA-acetylating) | Nicotinamide adenine dinucleotide phosphate + Coenzyme A + 3-oxopropanoate <=> proton + Nicotinamide adenine dinucleotide phosphate - reduced + Malonyl-CoA | cytosol | - | g.244935.CDS.584 | -